# Biosynthesis of siderophore group nonribosomal peptides - Calothrix sp. 336/3
KEGG pathway calh01053
Organism: Calothrix sp. 336/3 (Prokaryotes > Bacteria > Cyanobacteriota > Calothrix)
Derived from the reference map by orthology, which does not show that the pathway is active here.
Class: Metabolism > Metabolism of terpenoids and polyketides

Reactions:
* Chorismate <=> Isochorismate (R01717, EC 5.4.4.2). Catalysed by menaquinone-specific isochorismate synthase: IJ00_14520.
* Isochorismate => Salicylate. Isochorismate <=> Salicylate + Pyruvate (R06602, EC 4.2.99.21). Catalysed by salicylate synthetase: IJ00_10325; isochorismate pyruvate lyase: IJ00_03570.
